Lactobacillus plantarum strain Nizo2485 (Tjmoutinho/Lactobacillus): Taurine and hypotaurine metabolism
Organism: Lactiplantibacillus plantarum
3 reactions and 7 genes.
The model file names no subsystems; reactions are grouped by the subsystem or pathway that their identifiers have in BiGG, VMH, KEGG or MetaCyc, so a group may be only a fragment of its pathway.

1. ATP:acetate phosphotransferase, EC 2.7.2.1, 2.7.2.15
   ATP + Acetate <=> ADP + Acetylphosphate  (cytosol)
   Genes: 1590_._204_._peg_._1060 or 1590_._204_._peg_._2335 or 1590_._204_._peg_._2725

2. acetyl-CoA:phosphate acetyltransferase, EC 2.3.1.8
   Phosphate + Acetyl-CoA <=> CoA + Acetylphosphate  (cytosol)
   Genes: 1590_._204_._peg_._2129

3. L-arginine:taurine amidinotransferase, EC 2.1.4.1
   L-Arginine + Taurine <=> Ornithine + Taurocyamine  (cytosol)
   Genes: 1590_._204_._peg_._1544 or 1590_._204_._peg_._1608 or 1590_._204_._peg_._3042

Genes: 1590_._204_._peg_._1060, 1590_._204_._peg_._2335, 1590_._204_._peg_._2725, 1590_._204_._peg_._1544, 1590_._204_._peg_._1608, 1590_._204_._peg_._3042, 1590_._204_._peg_._2129